AGORA2 Escherichia coli DEC10C: Purine catabolism
Organism: Escherichia coli DEC10C
16 reactions and 24 genes.

1. 5aizc decarboxylase, EC 4.1.1.21
   5-amino-1-(5-phospho-D-ribosyl)imidazole-4-carboxylate + H+ => 5-amino-1-(5-phospho-D-ribosyl)imidazole + CO2  (cytosol)
   Genes: (BD55_RS04230 and BD55_RS04225) or BD55_RS04225 or BD55_RS04230

2. 5-Hydroxyisourate amidohydrolase
   5-Hydroxyisourate + H2O <=> 5-Hydroxy-2-oxo-4-ureido-2,5-dihydro-1H-imidazole-5-carboxylate + H+  (cytosol)
   Genes: WP_000126555.1 or BD55_RS08520

3. Adenosine Deaminase, EC 3.5.4.4
   Adenosine + H2O + H+ => Inosine + Ammonium  (cytosol)
   Genes: BD55_RS12865 or WP_000567490.1

4. Purine-Nucleoside Phosphorylase (Inosine), EC 2.4.2.1, 2.4.2.15
   Inosine + phosphate <=> Hypoxanthine + alpha-D-Ribose 1-phosphate  (cytosol)
   Genes: BD55_RS00870 or BD55_RS18650 or (WP_000224879.1 or WP_000084573.1)

5. Purine-Nucleoside Phosphorylase (Deoxyinosine), EC 2.4.2.1, 2.4.2.4
   Deoxyinosine + phosphate <=> 2-Deoxy-D-ribose 1-phosphate + Hypoxanthine  (cytosol)
   Genes: BD55_RS00870 or BD55_RS18650 or (WP_000084573.1 or WP_000224879.1)

6. Purine-Nucleoside Phosphorylase (Deoxyadenosine), EC 2.4.2.1
   2-deoxyadenosine + phosphate <=> 2-Deoxy-D-ribose 1-phosphate + Adenine  (cytosol)
   Genes: BD55_RS00870 or BD55_RS18650 or (WP_000084573.1 or WP_000224879.1)

7. Purine-Nucleoside Phosphorylase (Deoxyguanosine), EC 2.4.2.1, 2.4.2.4
   Deoxyguanosine + phosphate <=> 2-Deoxy-D-ribose 1-phosphate + Guanine  (cytosol)
   Genes: BD55_RS00870 or BD55_RS18650 or (WP_000084573.1 or WP_000224879.1)

8. Guanine Deaminase, EC 3.5.4.3
   Guanine + H2O + H+ => Ammonium + Xanthine  (cytosol)
   Genes: (BD55_RS21430 or WP_001307382.1) or (WP_000567490.1 or BD55_RS12865)

9. Xanthine phosphoribosyltransferase, reversible, EC 2.4.2.22, 2.4.2.8
   Diphosphate + Xanthosine 5-phosphate <=> 5-Phospho-alpha-D-ribose 1-diphosphate + Xanthine  (cytosol)
   Genes: BD55_RS01620 or BD55_RS02900 or WP_001291990.1

10. Xanthine:NAD+ Oxidoreductase, EC 1.17.1.4
   H2O + NAD+ + Xanthine => H+ + NADH + Urate  (cytosol)
   Genes: BD55_RS03020 or (BD55_RS21355 and BD55_RS21350 and BD55_RS21345)

11. Purine-Nucleoside Phosphorylase (Guanosine), EC 2.4.2.1, 2.4.2.15
   Guanosine + phosphate <=> Guanine + alpha-D-Ribose 1-phosphate  (cytosol)
   Genes: BD55_RS00870 or BD55_RS18650 or (WP_000084573.1 or WP_000224879.1)

12. Purine nucleoside:orthophosphate ribosyltransferase
   Nebularine + phosphate <=> Purine + alpha-D-Ribose 1-phosphate  (cytosol)
   Genes: WP_000084573.1 or WP_000224879.1

13. adenosine hydrolase, EC 3.2.2.8
   Adenosine + H2O => Adenine + D-ribose  (cytosol)
   Genes: BD55_RS16475 or BD55_RS01115

14. allantoinase, EC 3.5.2.5
   Allantoin + H2O => allantoate + H+  (cytosol)
   Genes: BD55_RS04175

15. ureidoglycolate dehydrogenase, EC 1.1.1.154
   NAD+ + (-)-Ureidoglycolate => H+ + NADH + Oxalureate  (cytosol)
   Genes: (BD55_RS04200 or WP_000703909.1) or (WP_000703909.1 or BD55_RS04200)

16. (S)-urdglyc[c]:nad[c]P+ oxidoreductase, EC 1.1.1.154
   NADP+ + (-)-Ureidoglycolate <=> H+ + NADPH + Oxalureate  (cytosol)
   Genes: (BD55_RS04200 or WP_000703909.1) or (WP_000703909.1 or BD55_RS04200)